Gut microbiome atlas model msp_0074: Inositol phosphate metabolism
Organism: Roseburia sp. CAG:100 / Lachnospiraceae bacterium CIM:MAG 54 (metagenomic species pangenome msp_0074)
4 reactions.
The model file names no subsystems; reactions are grouped by the subsystem or pathway that their identifiers have in BiGG, VMH, KEGG or MetaCyc, so a group may be only a fragment of its pathway.

1. myo-Inositol 4-phosphate phosphahydrolase (rxn00882), EC 3.1.3.25
   H2O + Inositol 4-phosphate → Phosphate + H+ + L-Inositol  (cytosol)

2. 2,4,6/3,5-Pentahydroxycyclohexanone hydro-lyase (rxn02007), EC 4.2.1.44
   2-Inosose → H2O + DKDI  (cytosol)

3. 1-Phosphatidyl-D-myo-inositol inositolphosphohydrolase (rxn06362), EC 3.1.4.3, 4.6.1.13
   H2O + 1-Phosphatidyl-myo-inositol → Inositol 1-phosphate + 1,2-Diacyl-sn-glycerol  (cytosol)

4. myo-Inositol 1-phosphate phosphahydrolase (rxn00881), EC 3.1.3.25
   H2O + Inositol 1-phosphate → Phosphate + H+ + L-Inositol  (cytosol)